Path2Models BMID000000142757: Carbon fixation in photosynthetic organisms
Organism: Rickettsia prowazekii str. NMRC Madrid E
8 reactions and 5 genes.
The model assigns no subsystems; reactions are grouped by the KEGG pathway of their KEGG reaction, so a group may be only a fragment of its pathway. Arrows are two-way because the pipeline did not curate directions.

reaction | equation | compartment | EC | gene rule | PMID
MNXR32641_i: L-Aspartate:2-oxoglutarate aminotransferase | oxaloacetate + L-glutamate <=> 2-oxoglutarate + L-aspartate(1-) | intracellular | 2.6.1.1 | H374_660 | -
MNXR32635_i: L-Alanine:2-oxoglutarate aminotransferase | pyruvate + L-glutamate <=> 2-oxoglutarate + L-alanine zwitterion | intracellular | 2.6.1.2 | H374_660 | -
MNXR55894_i: D-ribose-5-phosphate aldose-ketose-isomerase | D-ribulose 5-phosphate(2-) <=> D-ribose 5-phosphate | intracellular | 5.3.1.20, 5.3.1.6 | H374_7810 | -
MNXR3468_i: (S)-malate:NADP+ oxidoreductase | H(+) + oxaloacetate + NADPH <=> NADP(+) + (S)-malate | intracellular | 1.1.1.299, 1.1.1.82 | H374_6970 | -
MNXR3464_i: (S)-malate:NAD+ oxidoreductase | H(+) + NADH(2-) + oxaloacetate <=> NAD(+) + (S)-malate | intracellular | 1.1.1.299, 1.1.1.37, 1.1.1.38 | H374_6970 | -
MNXR3471_i: (S)-Malate:NADP+ oxidoreductase(oxaloacetate-decarboxylating) | CO(2) + pyruvate + NADPH <=> NADP(+) + (S)-malate | intracellular | 1.1.1.38, 1.1.1.39, 1.1.1.40, 4.1.1.3 | H374_7010 | -
MNXR3470_i: (S)-malate:NAD+ oxidoreductase (decarboxylating) | NAD(+) + (S)-malate <=> NADH(2-) + CO(2) + pyruvate | intracellular | 1.1.1.38, 1.1.1.39, 1.1.1.40, 4.1.1.3 | H374_7010 | -
MNXR4389_i: ATP:pyruvate,phosphate phosphotransferase | pyruvate + ATP + phosphate <=> H(+) + diphosphate(3-) + AMP + phosphoenolpyruvate | intracellular | 2.7.9.1 | H374_5750 | -

Genes: H374_6970, H374_660, H374_5750, H374_7010, H374_7810